One subsystem of filtered-Reactions.tbl (DriesClose/Validation-PaRMMoSaHN), a genome-scale metabolic model of an organism or community that the file does not name: 25 reactions and 7 genes.

1. acetyl-CoA:oxaloacetate C-acetyltransferase (thioester-hydrolysing), EC 2.3.3.3, 2.3.3.16, 2.3.3.1, 4.1.3.7
   H2O + Acetyl-CoA + Oxaloacetate → H+ + CoA + Citrate  (cytosol)
   Genes: KDHFCO_06730 or KDHFCO_06735

2. citrate hydroxymutase, EC 4.2.1.3, 4.2.1.4
   Citrate ⇌ Isocitrate  (cytosol)
   Genes: KDHFCO_03380

3. Isocitrate:NADP+ oxidoreductase (decarboxylating), EC 1.1.1.42
   NADP + Isocitrate → CO2 + 2-Oxoglutarate + NADPH  (cytosol)
   Genes: KDHFCO_03385

4. 2-Oxoglutarate carboxy-lyase, EC 4.1.1.71
   H+ + 2-Oxoglutarate → CO2 + 4-Oxobutanoate  (cytosol)
   Genes: KDHFCO_09460

5. menaquinone biosynthesis protein-related, EC 4.1.1.71
   H+ + 2-Oxoglutarate + Isochorismate → CO2 + Pyruvate + SHCHC  (cytosol)
   Genes: KDHFCO_09460

6. Isocitrate:NADP+ oxidoreductase (decarboxylating), EC 1.1.1.42
   NADP + Isocitrate ⇌ H+ + NADPH + Oxalosuccinate  (cytosol)
   Genes: KDHFCO_03385

7. oxalosuccinate carboxy-lyase (2-oxoglutarate-forming), EC 1.1.1.42
   H+ + Oxalosuccinate → CO2 + 2-Oxoglutarate  (cytosol)
   Genes: KDHFCO_03385

8. Isocitrate:NADP+ oxidoreductase, EC 1.1.1.42
   NADP + D-threo-Isocitric acid ⇌ H+ + NADPH + Oxalosuccinate  (cytosol)
   Genes: KDHFCO_03385

9. Isocitrate:NADP+ oxidoreductase, EC 1.1.1.42
   NADP + D-erythro-Isocitric acid ⇌ H+ + NADPH + Oxalosuccinate  (cytosol)
   Genes: KDHFCO_03385

10. isocitrate hydro-lyase (cis-aconitate-forming), EC 4.2.1.3, 4.2.1.4
   Isocitrate ⇌ H2O + cis-Aconitate  (cytosol)
   Genes: KDHFCO_03380

11. citrate hydro-lyase (cis-aconitate-forming), EC 4.2.1.3, 4.2.1.4
   Citrate ⇌ H2O + cis-Aconitate  (cytosol)
   Genes: KDHFCO_03380

12. isocitrate hydro-lyase (cis-aconitate-forming), EC 4.2.1.3, 4.2.1.4
   D-threo-Isocitric acid ⇌ H2O + cis-Aconitate  (cytosol)
   Genes: KDHFCO_03380

13. isocitrate hydro-lyase (cis-aconitate-forming), EC 4.2.1.3, 4.2.1.4
   D-erythro-Isocitric acid ⇌ H2O + cis-Aconitate  (cytosol)
   Genes: KDHFCO_03380

14. citrate hydroxymutase, EC 4.2.1.3, 4.2.1.4
   Citrate ⇌ D-threo-Isocitric acid  (cytosol)
   Genes: KDHFCO_03380

15. Isocitrate:NADP+ oxidoreductase (decarboxylating), EC 1.1.1.42
   NADP + D-threo-Isocitric acid → CO2 + 2-Oxoglutarate + NADPH  (cytosol)
   Genes: KDHFCO_03385

16. citrate hydroxymutase, EC 4.2.1.3, 4.2.1.4
   Citrate ⇌ D-erythro-Isocitric acid  (cytosol)
   Genes: KDHFCO_03380

17. Isocitrate:NADP+ oxidoreductase (decarboxylating), EC 1.1.1.42
   NADP + D-erythro-Isocitric acid → CO2 + 2-Oxoglutarate + NADPH  (cytosol)
   Genes: KDHFCO_03385

18. alpha-ketoglutarate decarboxylase, EC 4.1.1.71
   CO2 + Succinatesemialdehyde-thiamindiphosphateanion → H+ + TPP + 2-Oxoglutarate  (cytosol)
   Genes: KDHFCO_09460

19. (S)-malate hydro-lyase (fumarate-forming), EC 4.2.1.2
   L-Malate ⇌ H2O + Fumarate  (cytosol)

20. fumarate reductase, EC 1.3.5.1
   Fumarate + Menaquinol 8 → Succinate + Menaquinone 8  (cytosol)
   Genes: KDHFCO_02040 and KDHFCO_07510

21. fumarate reductase complex (i.e. FRD, involved in anaerobic respiration, repressed in aerobic respiration), EC 1.3.5.1
   Succinate + Ubiquinone-8 → Fumarate + Ubiquinol-8  (cytosol)

22. fumarate reductase, EC 1.3.5.1
   Fumarate + 2-Demethylmenaquinol 8 → Succinate + 2-Demethylmenaquinone 8  (cytosol)
   Genes: KDHFCO_02040 and KDHFCO_07510

23. Succinic dehydrogenase, EC 1.3.5.1
   Succinate + Ubiquinone-6 → Fumarate + Ubiquinol-6  (cytosol)

24. succinate dehydrogenase (menaquinol 7:0 proton), EC 1.3.5.1
   Fumarate [cytosol] + mql7 [extracellular space] ⇌ Succinate [cytosol] + Menaquinone 7 [extracellular space]
   Genes: KDHFCO_02040 and KDHFCO_07510

25. succinate dehydrogenase (methylmenaquinol 7: 0proton), EC 1.3.5.1
   Fumarate [cytosol] + methymenaquinol 7 [extracellular space] → Succinate [cytosol] + methylmenaquinone 7 [extracellular space]
   Genes: KDHFCO_02040 and KDHFCO_07510

Genes: KDHFCO_03385, KDHFCO_09460, KDHFCO_06730, KDHFCO_06735, KDHFCO_03380, KDHFCO_02040, KDHFCO_07510

Subsystem: TCA cycle IV (2-oxoglutarate decarboxylase)